One subsystem of AGORA2 Streptococcus pneumoniae 4027 06, a genome-scale metabolic model of Streptococcus pneumoniae 4027 06, version 2.01: 11 reactions and 9 genes.

1. NAD Kinase, EC 2.7.1.23
   ATP + NAD+ => ADP + H+ + NADP+  (cytosol)
   Genes: SPAR123_RS08395

2. NAD kinase (dTTP), EC 2.7.1.23
   dTTP + NAD+ => dTDP + H+ + NADP+  (cytosol)
   Genes: SPAR123_RS08395

3. Nicotinate-Nucleotide Diphosphorylase (Carboxylating), EC 2.4.2.19
   2 H+ + 5-Phospho-alpha-D-ribose 1-diphosphate + quinolinate(2-) => CO2 + Nicotinate D-ribonucleotide + Diphosphate  (cytosol)
   Genes: 760864.3.1940.peg

4. Nicotinate-Nucleotide Adenylyltransferase, EC 2.7.7.1, 2.7.7.18
   ATP + H+ + Nicotinate D-ribonucleotide => Deamino-NAD+ + Diphosphate  (cytosol)
   Genes: 760864.3.1654_4.peg

5. NAD synthase (nh3), EC 6.3.1.5, 6.3.5.1
   ATP + Deamino-NAD+ + Ammonium => AMP + H+ + NAD+ + Diphosphate  (cytosol)
   Genes: 760864.3.1332.peg

6. Nicotinate-nucleotide dimethylbenzimidazole phosphoribosyltransferase, EC 2.4.2.21
   5,6-Dimethylbenzimidazole + Nicotinate D-ribonucleotide => N1-(5-Phospho-alpha-D-ribosyl)-5,6-dimethylbenzimidazole + H+ + Nicotinate  (cytosol)

7. NAPRTase, EC 2.4.2.11
   H+ + Nicotinate + 5-Phospho-alpha-D-ribose 1-diphosphate => Nicotinate D-ribonucleotide + Diphosphate  (cytosol)
   Genes: SPAR123_RS09660

8. nucleotide phosphatase, EC 2.4.2.1
   H+ + Nicotinate + alpha-D-Ribose 1-phosphate <=> Nicotinate D-ribonucleoside + phosphate  (cytosol)
   Genes: SPAR123_RS07100 or SPAR123_RS07115

9. NADH peroxidase
   Hydrogen peroxide + H+ + NADH => 2 H2O + NAD+  (cytosol)
   Genes: SPAR123_RS09870

10. Purine-Nucleoside Phosphorylase, EC 2.4.2.-, 2.4.2.1
   phosphate + N-Ribosylnicotinamide <=> H+ + Nicotinamide + alpha-D-Ribose 1-phosphate  (cytosol)
   Genes: (SPAR123_RS07115 or SPAR123_RS07100) or SPAR123_RS07100

11. nicotinamidase, EC 3.5.1.19
   H2O + Nicotinamide => Nicotinate + Ammonium  (cytosol)
   Genes: SPAR123_RS10435

Genes: SPAR123_RS08395, 760864.3.1332.peg, SPAR123_RS09660, SPAR123_RS10435, 760864.3.1654_4.peg, 760864.3.1940.peg, SPAR123_RS07100, SPAR123_RS07115, SPAR123_RS09870

Subsystem: NAD metabolism